Metabolic pathways - Pseudomonas rhizophila (part 7 of 10)
KEGG pathway prhz01100
Organism: Pseudomonas rhizophila (Prokaryotes > Bacteria > other Gammaproteobacteria > Pseudomonas)
Projected from a reference pathway through KEGG orthologs, so not all of it need apply to this organism.

Further reactions:
UDP-N-acetyl-alpha-D-glucosamine <=> UDP-2-acetamido-2,6-dideoxy-beta-L-arabino-hexos-4-ulose. UDP-N-acetyl-alpha-D-glucosamine <=> UDP-2-acetamido-2,6-dideoxy-beta-L-arabino-hexos-4-ulose + H2O (R09697, EC 4.2.1.115). Catalysed by UDP-N-acetylglucosamine 4,6-dehydratase: pseB (CRX69_12505).
UDP-N-acetyl-alpha-D-glucosamine <=> UDP-2-acetamido-4-dehydro-2,6-dideoxyglucose. UDP-N-acetyl-alpha-D-glucosamine <=> UDP-2-acetamido-4-dehydro-2,6-dideoxyglucose + H2O (R10266, EC 4.2.1.135). Catalysed by UDP-N-acetylglucosamine 4,6-dehydratase: CRX69_13085.
2-trans,6-trans-Farnesal <=> Farnesoic acid. 2-trans,6-trans-Farnesal + NAD+ + H2O <=> Farnesoic acid + NADH + H+ (R08146, EC 1.2.1.3). Catalysed by aldehyde dehydrogenase (NAD+): CRX69_15605.
Nicotinate <=> 6-Hydroxynicotinate. Nicotinate + H2O + 2 Ferricytochrome <=> 6-Hydroxynicotinate + 2 Ferrocytochrome + 2 H+ (R09473, EC 1.17.2.1). Catalysed by nicotinate dehydrogenase subunit A: CRX69_18195; nicotinate dehydrogenase subunit B: CRX69_18200.
L-Threonine <=> 2-Oxobutanoate. L-Threonine <=> 2-Oxobutanoate + Ammonia (R00996, EC 4.3.1.19). Catalysed by threonine dehydratase: CRX69_08875, ilvA, CRX69_21335.
7,8-Dihydroneopterin 3'-triphosphate <=> 6-Pyruvoyltetrahydropterin. 7,8-Dihydroneopterin 3'-triphosphate <=> 6-Pyruvoyltetrahydropterin + Triphosphate (R04286, EC 4.2.3.12). Catalysed by 6-pyruvoyltetrahydropterin/6-carboxytetrahydropterin synthase: queD.
Ammonia <=> L-Glutamine. ATP + L-Glutamate + Ammonia <=> ADP + Orthophosphate + L-Glutamine (R00253, EC 6.3.1.2). Catalysed by glutamine synthetase: CRX69_00820, CRX69_00830, CRX69_06010, CRX69_12000, CRX69_15120, glnA (CRX69_24825).
Pseudaminic acid <=> CMP-pseudaminic acid. Pseudaminic acid + CTP <=> CMP-pseudaminic acid + Diphosphate (R09843, EC 2.7.7.81). Catalysed by pseudaminic acid cytidylyltransferase: pseF (CRX69_12515).
Very-long-chain acyl-CoA <=> Very-long-chain alpha-carboxyacyl-CoA. ATP + Very-long-chain acyl-CoA + HCO3- <=> ADP + Orthophosphate + Very-long-chain alpha-carboxyacyl-CoA (R13256, EC 6.4.1.-). Catalysed by acetyl-CoA/propionyl-CoA/long-chain acyl-CoA carboxylase, biotin carboxylase, biotin carboxyl carrier protein: CRX69_23415.
Propanoyl-CoA <=> Propenoyl-CoA. Electron-transferring flavoprotein + Propanoyl-CoA <=> Reduced electron-transferring flavoprotein + Propenoyl-CoA (R04432, EC 1.3.8.1). Catalysed by butyryl-CoA dehydrogenase: CRX69_17695.
3-Oxopropanoate <=> Acetyl-CoA. 3-Oxopropanoate + CoA + NAD+ <=> Acetyl-CoA + CO2 + NADH + H+ (R00705, EC 1.2.1.18, 1.2.1.27). Catalysed by malonate-semialdehyde dehydrogenase (acetylating) / methylmalonate-semialdehyde dehydrogenase: mmsA (CRX69_02875), mmsA (CRX69_04985), mmsA (CRX69_23540).
3-Oxopropanoate <=> Acetyl-CoA. 3-Oxopropanoate + CoA + NADP+ <=> Acetyl-CoA + CO2 + NADPH + H+ (R00706, EC 1.2.1.18). Catalysed by malonate-semialdehyde dehydrogenase (acetylating) / methylmalonate-semialdehyde dehydrogenase: mmsA.
Reduced FMN <=> FMN. Reduced FMN + NAD+ <=> FMN + NADH + H+ (R05705, EC 1.5.1.36). Catalysed by 4-hydroxyphenylacetate 3-hydroxylase, reductase component: CRX69_05700.
Acetoacetate <=> (R)-3-Hydroxybutanoate. (R)-3-Hydroxybutanoate + NAD+ <=> Acetoacetate + NADH + H+ (R01361, EC 1.1.1.30). Catalysed by 3-hydroxybutyrate dehydrogenase: CRX69_19385.
1-Dephospho-KDO2-lipid A <=> 1-PEtN-KDO2-lipid A. Phosphatidylethanolamine + 1-Dephospho-KDO2-lipid A <=> Diacylglycerol + 1-PEtN-KDO2-lipid A (R12202, EC 2.7.8.43). Catalysed by lipid A ethanolaminephosphotransferase: CRX69_12005.
3-Aminopropanal <=> beta-Alanine. 3-Aminopropanal + NAD+ + H2O <=> beta-Alanine + NADH + H+ (R00904, EC 1.2.1.3). Catalysed by aldehyde dehydrogenase (NAD+): CRX69_15605.
8-Amino-7-(carboxyamino)nonanoate <=> Dethiobiotin. 8-Amino-7-(carboxyamino)nonanoate + ATP <=> Dethiobiotin + ADP + Orthophosphate (R12934, EC 6.3.3.3). Catalysed by dethiobiotin synthetase: bioD.
1D-myo-Inositol 3-phosphate <=> myo-Inositol. 1D-myo-Inositol 3-phosphate + H2O <=> myo-Inositol + Orthophosphate (R01187, EC 3.1.3.25). Catalysed by myo-inositol-1(or 4)-monophosphatase: CRX69_03160.
L-Arginine <=> Agmatine. L-Arginine <=> Agmatine + CO2 (R00566, EC 4.1.1.19). Catalysed by arginine decarboxylase: CRX69_02675.
gamma-L-Glutamylputrescine <=> gamma-Glutamyl-gamma-aminobutyraldehyde. gamma-L-Glutamylputrescine + H2O + Oxygen <=> gamma-Glutamyl-gamma-aminobutyraldehyde + Ammonia + Hydrogen peroxide (R07415, EC 1.4.3.-). Catalysed by gamma-glutamylputrescine oxidase: CRX69_00260, CRX69_05690, CRX69_14485.
(S)-Malate <=> Pyruvate + CO2. (S)-Malate + NADP+ <=> Pyruvate + CO2 + NADPH + H+ (R00216, EC 1.1.1.40). Catalysed by malate dehydrogenase (oxaloacetate-decarboxylating)(NADP+): CRX69_01320.
2-Oxo-2,3-dihydrofuran-5-acetate <=> 3-Oxoadipate. 2-Oxo-2,3-dihydrofuran-5-acetate + H2O <=> 3-Oxoadipate (R02991, EC 3.1.1.24). Catalysed by 3-oxoadipate enol-lactonase: pcaD (CRX69_04870), CRX69_12165.
sn-Glycerol 3-phosphate <=> 1-Acyl-sn-glycerol 3-phosphate. sn-Glycerol 3-phosphate + Acyl-CoA <=> 1-Acyl-sn-glycerol 3-phosphate + CoA (R00851, EC 2.3.1.15). Catalysed by glycerol-3-phosphate O-acyltransferase: CRX69_03635.
1-Acyl-sn-glycerol 3-phosphate <=> Phosphatidate. Phosphatidate + CoA <=> 1-Acyl-sn-glycerol 3-phosphate + Acyl-CoA (R02241, EC 2.3.1.51). Catalysed by 1-acyl-sn-glycerol-3-phosphate acyltransferase: CRX69_11200, CRX69_26365.
(S)-1-Pyrroline-5-carboxylate <=> L-Proline. L-Proline + NAD+ <=> (S)-1-Pyrroline-5-carboxylate + NADH + H+ (R01248, EC 1.5.1.2). Catalysed by pyrroline-5-carboxylate reductase: CRX69_01105, CRX69_21655.
N6-Hydroxy-L-lysine <=> N6-Acetyl-N6-hydroxy-L-lysine. Acetyl-CoA + N6-Hydroxy-L-lysine <=> CoA + N6-Acetyl-N6-hydroxy-L-lysine (R03168, EC 2.3.1.102). Catalysed by acetyl CoA:N6-hydroxylysine acetyl transferase: CRX69_13545.
dTDP-4-oxo-6-deoxy-D-glucose <=> dTDP-4-amino-4,6-dideoxy-D-galactose. dTDP-4-amino-4,6-dideoxy-D-galactose + 2-Oxoglutarate <=> dTDP-4-oxo-6-deoxy-D-glucose + L-Glutamate (R04438, EC 2.6.1.59). Catalysed by dTDP-4-amino-4,6-dideoxygalactose transaminase: CRX69_13035.
Prephenate <=> 3-(4-Hydroxyphenyl)pyruvate. Prephenate + NAD+ <=> 3-(4-Hydroxyphenyl)pyruvate + CO2 + NADH + H+ (R01728, EC 1.3.1.12). Catalysed by cyclohexadieny/prephenate dehydrogenase / 3-phosphoshikimate 1-carboxyvinyltransferase: CRX69_12980.
Siroheme <=> 12,18-Didecarboxysiroheme. Siroheme <=> 12,18-Didecarboxysiroheme + 2 CO2 (R12000, EC 4.1.1.111). Catalysed by siroheme decarboxylase: CRX69_16675, CRX69_16680, CRX69_16685, CRX69_16690.
L-Arogenate <=> L-Phenylalanine. L-Arogenate <=> L-Phenylalanine + H2O + CO2 (R00691, EC 4.2.1.51, 4.2.1.91). Catalysed by cyclohexadienyl dehydratase: CRX69_05820; chorismate mutase / prephenate dehydratase: CRX69_12970.
L-Ornithine <=> Putrescine. L-Ornithine <=> Putrescine + CO2 (R00670, EC 4.1.1.17). Catalysed by ornithine decarboxylase: CRX69_08205.
Nitrite <=> Ammonia. Ammonia + 3 NADP+ + 2 H2O <=> Nitrite + 3 NADPH + 3 H+ (R00789, EC 1.7.1.4). Catalysed by nitrite reductase [NAD(P)H] small subunit: nirD; nitrite reductase [NAD(P)H] large subunit: CRX69_13670.
UDP-N-acetyl-alpha-D-glucosamine <=> UDP-N-acetyl-D-mannosamine (R00420, EC 5.1.3.14). Catalysed by UDP-N-acetylglucosamine 2-epimerase (non-hydrolysing): CRX69_05785.
Hexadecanoic acid <=> Palmitoyl-CoA. ATP + Hexadecanoic acid + CoA <=> AMP + Palmitoyl-CoA + Diphosphate (R01280, EC 6.2.1.3). Catalysed by long-chain-fatty-acid---CoA ligase: CRX69_04675, CRX69_04680, CRX69_10005, CRX69_19535.
Ubiquinone + NADH + H+ => Ubiquinol + NAD+. Ubiquinone + NADH + H+ + 4 H+ <=> Ubiquinol + NAD+ + 4 H+ (R11945, EC 7.1.1.2). Catalysed by NADH-quinone oxidoreductase subunit A: CRX69_15285; NADH-quinone oxidoreductase subunit B: CRX69_15280; NADH-quinone oxidoreductase subunit E: CRX69_15270; NADH-quinone oxidoreductase subunit F: CRX69_15265; NADH-quinone oxidoreductase subunit G: CRX69_15260; NADH-quinone oxidoreductase subunit H: CRX69_15255; NADH-quinone oxidoreductase subunit I: CRX69_15250; NADH-quinone oxidoreductase subunit J: CRX69_15245; NADH-quinone oxidoreductase subunit K: CRX69_15240; NADH-quinone oxidoreductase subunit L: CRX69_15235; NADH-quinone oxidoreductase subunit M: CRX69_15230; NADH-quinone oxidoreductase subunit N: CRX69_15225; NADH-quinone oxidoreductase subunit C/D: CRX69_15275.
D-Ribose 5-phosphate <=> 5-Phospho-alpha-D-ribose 1-diphosphate. ATP + D-Ribose 5-phosphate <=> AMP + 5-Phospho-alpha-D-ribose 1-diphosphate (R01049, EC 2.7.6.1). Catalysed by ribose-phosphate pyrophosphokinase: CRX69_22560.
Thiosulfate <=> Sulfate. Thiosulfate + 5 H2O + 8 Ferricytochrome c <=> 2 Sulfate + 8 Ferrocytochrome c + 10 H+ (R10151). Catalysed by sulfur-oxidizing protein SoxY: CRX69_05580.
2-Oxoadipate <=> Glutaryl-CoA. 2-Oxoadipate + CoA + NAD+ <=> Glutaryl-CoA + CO2 + NADH + H+ (R01933, EC 1.2.1.-). Catalysed by dihydrolipoyl dehydrogenase: lpdA; 2-oxoglutarate dehydrogenase E2 component (dihydrolipoamide succinyltransferase): CRX69_06910.
3-Dehydroshikimate <=> 3,4-Dihydroxybenzoate. 3-Dehydroshikimate <=> 3,4-Dihydroxybenzoate + H2O (R01627, EC 4.2.1.118). Catalysed by 3-dehydroshikimate dehydratase: CRX69_23345.
Malonyl-[acyl-carrier protein] + Hexadecanoyl-[acp] <=> 3-Oxostearoyl-[acp]. Hexadecanoyl-[acp] + Malonyl-[acyl-carrier protein] <=> 3-Oxostearoyl-[acp] + Acyl-carrier protein + CO2 (R07762, EC 2.3.1.179, 2.3.1.41). Catalysed by 3-oxoacyl-[acyl-carrier-protein] synthase I: CRX69_01435, CRX69_10605, CRX69_17610; 3-oxoacyl-[acyl-carrier-protein] synthase II: CRX69_01420, fabF.
3-Oxostearoyl-[acp] <=> (3R)-3-Hydroxyoctadecanoyl-[acyl-carrier protein]. 3-Oxostearoyl-[acp] + NADPH + H+ <=> (3R)-3-Hydroxyoctadecanoyl-[acyl-carrier protein] + NADP+ (R07763, EC 1.1.1.100). Catalysed by 3-oxoacyl-[acyl-carrier protein] reductase: CRX69_01425, CRX69_02730, CRX69_05665, fabG, CRX69_17590, CRX69_25300.
(3R)-3-Hydroxyoctadecanoyl-[acyl-carrier protein] <=> (2E)-Octadecenoyl-[acp]. (3R)-3-Hydroxyoctadecanoyl-[acyl-carrier protein] <=> (2E)-Octadecenoyl-[acp] + H2O (R07764, EC 2.3.1.-, 4.2.1.-). Catalysed by 3-hydroxyacyl-[acyl-carrier-protein] dehydratase: fabZ.
(2E)-Octadecenoyl-[acp] <=> Octadecanoyl-[acyl-carrier protein]. (2E)-Octadecenoyl-[acp] + NADH + H+ <=> Octadecanoyl-[acyl-carrier protein] + NAD+ (R07765, EC 1.3.1.9). Catalysed by enoyl-[acyl-carrier protein] reductase I: CRX69_16090.
Retinol <=> Retinal. Retinol + NAD+ <=> Retinal + NADH + H+ (R02124, EC 1.1.1.1). Catalysed by S-(hydroxymethyl)glutathione dehydrogenase / alcohol dehydrogenase: CRX69_03845.
CoA <=> Acyl-carrier protein. CoA + Apo-[acyl-carrier protein] <=> Adenosine 3',5'-bisphosphate + Acyl-carrier protein (R01625, EC 2.7.8.7). Catalysed by enterobactin synthetase component D / holo-[acyl-carrier protein] synthase: CRX69_06085.
Acyl-carrier protein <=> Pantetheine 4'-phosphate. Acyl-carrier protein + H2O <=> Pantetheine 4'-phosphate + Apo-[acyl-carrier protein] (R01623, EC 3.1.4.14). Catalysed by acyl carrier protein phosphodiesterase: CRX69_11540.
Pantetheine 4'-phosphate <=> Dephospho-CoA. Dephospho-CoA + H2O <=> Pantetheine 4'-phosphate + AMP (R03036, EC 3.6.1.9). Catalysed by nucleoside triphosphate diphosphatase: CRX69_06200.
Acetoacetyl-CoA <=> Acetoacetate. Succinyl-CoA + Acetoacetate <=> Succinate + Acetoacetyl-CoA (R00410, EC 2.8.3.5). Catalysed by 3-oxoacid CoA-transferase subunit A: CRX69_19020; 3-oxoacid CoA-transferase subunit B: CRX69_19015.
Acetoacetyl-CoA <=> Acetoacetate. ATP + Acetoacetate + CoA <=> AMP + Diphosphate + Acetoacetyl-CoA (R01357, EC 6.2.1.16). Catalysed by acetoacetyl-CoA synthetase: CRX69_19380.
(S)-3-Hydroxybutanoyl-CoA <=> (R)-3-Hydroxybutanoyl-CoA (R03276, EC 5.1.2.3). Catalysed by 3-hydroxyacyl-CoA dehydrogenase / enoyl-CoA hydratase / 3-hydroxybutyryl-CoA epimerase: CRX69_11185; 3-hydroxyacyl-CoA dehydrogenase / enoyl-CoA hydratase / 3-hydroxybutyryl-CoA epimerase / enoyl-CoA isomerase: fadB.
(R)-3-Hydroxybutanoyl-CoA <=> Poly-beta-hydroxybutyrate. n (R)-3-Hydroxybutanoyl-CoA <=> Poly-beta-hydroxybutyrate + n CoA (R04254, EC 2.3.1.304). Catalysed by poly[(R)-3-hydroxyalkanoate] polymerase subunit PhaC: CRX69_01265, CRX69_01275.
3-Oxopropanoate <=> beta-Alanine. L-Alanine + 3-Oxopropanoate <=> Pyruvate + beta-Alanine (R00907, EC 2.6.1.18). Catalysed by beta-alanine--pyruvate transaminase: CRX69_02870.
3-Oxopropanoate <=> beta-Alanine. beta-Alanine + 2-Oxoglutarate <=> 3-Oxopropanoate + L-Glutamate (R00908, EC 2.6.1.19). Catalysed by 4-aminobutyrate aminotransferase / (S)-3-amino-2-methylpropionate transaminase / 5-aminovalerate transaminase: gabT.
Propanoyl-CoA <=> Propanoyl phosphate. Propanoyl-CoA + Orthophosphate <=> Propanoyl phosphate + CoA (R00921, EC 2.3.1.8). Catalysed by phosphate acetyltransferase: CRX69_08550.
Propanoyl-CoA <=> 2-Methylacetoacetyl-CoA. Propanoyl-CoA + Acetyl-CoA <=> CoA + 2-Methylacetoacetyl-CoA (R00927, EC 2.3.1.16). Catalysed by acetyl-CoA acyltransferase: CRX69_12865, fadA.
Propanoyl-CoA <=> Enzyme N6-(S-propyldihydrolipoyl)lysine. Propanoyl-CoA + Enzyme N6-(dihydrolipoyl)lysine <=> CoA + Enzyme N6-(S-propyldihydrolipoyl)lysine (R10998, EC 2.3.1.168). Catalysed by 2-oxoisovalerate dehydrogenase E2 component (dihydrolipoyl transacylase): CRX69_20195.
2,5-Dichloro-4-oxohex-2-enedioate <=> 2,5-Dichloro-carboxymethylenebut-2-en-4-olide. 2,5-Dichloro-carboxymethylenebut-2-en-4-olide + H2O <=> 2,5-Dichloro-4-oxohex-2-enedioate (R06835, EC 3.1.1.45). Catalysed by carboxymethylenebutenolidase: CRX69_05630.
Fumarate <=> L-Aspartate. L-Aspartate <=> Fumarate + Ammonia (R00490, EC 4.3.1.1). Catalysed by aspartate ammonia-lyase: aspA (CRX69_25870).
L-Glutamate <=> L-Glutamine. L-Glutamine + H2O <=> L-Glutamate + Ammonia (R00256, EC 3.5.1.2, 6.3.5.5). Catalysed by glutaminase: CRX69_19090; carbamoyl-phosphate synthase large subunit: carB; carbamoyl-phosphate synthase small subunit: CRX69_08035.
2-Oxoglutaramate <=> 2-Oxoglutarate. 2-Oxoglutaramate + H2O <=> 2-Oxoglutarate + Ammonia (R00269, EC 3.5.1.3). Catalysed by omega-amidase: CRX69_03265.
L-Glutamate <=> D-Glutamate (R00260, EC 5.1.1.3). Catalysed by glutamate racemase: CRX69_22515.
2-Oxoglutarate <=> L-Glutamate. 2 L-Glutamate + NADP+ <=> L-Glutamine + 2-Oxoglutarate + NADPH + H+ (R00114, EC 1.4.1.13). Catalysed by glutamate synthase (NADPH) large chain: CRX69_01375; glutamate synthase (NADPH) small chain: CRX69_01380.
L-Glutamate <=> (S)-1-Pyrroline-5-carboxylate. (S)-1-Pyrroline-5-carboxylate + NAD+ + 2 H2O <=> L-Glutamate + NADH + H+ (R00707, EC 1.2.1.88). Catalysed by RHH-type transcriptional regulator, proline utilization regulon repressor / proline dehydrogenase / delta 1-pyrroline-5-carboxylate dehydrogenase: putA.
2-Oxoglutarate <=> L-Glutamate. L-Glutamate + NAD+ + H2O <=> 2-Oxoglutarate + Ammonia + NADH + H+ (R00243, EC 1.4.1.2). Catalysed by glutamate dehydrogenase: CRX69_16355.
Glyoxylate <=> 2-Hydroxy-3-oxopropanoate. 2 Glyoxylate <=> 2-Hydroxy-3-oxopropanoate + CO2 (R00013, EC 4.1.1.47). Catalysed by tartronate-semialdehyde synthase: CRX69_06830.
Glyoxylate <=> Glycolate. Glycolate + NADP+ <=> Glyoxylate + NADPH + H+ (R00465, EC 1.1.1.79). Catalysed by glyoxylate/hydroxypyruvate/2-ketogluconate reductase: CRX69_08760; glyoxylate/hydroxypyruvate reductase: CRX69_20625.
(4R)-4-Hydroxy-2-oxoglutarate <=> L-erythro-4-Hydroxyglutamate. L-erythro-4-Hydroxyglutamate + 2-Oxoglutarate <=> (4R)-4-Hydroxy-2-oxoglutarate + L-Glutamate (R05052, EC 2.6.1.1). Catalysed by aspartate aminotransferase: CRX69_12410.
L-erythro-4-Hydroxyglutamate <=> L-1-Pyrroline-3-hydroxy-5-carboxylate. L-1-Pyrroline-3-hydroxy-5-carboxylate + NAD+ + 2 H2O <=> L-erythro-4-Hydroxyglutamate + NADH + H+ (R04444, EC 1.2.1.88). Catalysed by RHH-type transcriptional regulator, proline utilization regulon repressor / proline dehydrogenase / delta 1-pyrroline-5-carboxylate dehydrogenase: putA.
L-erythro-4-Hydroxyglutamate <=> L-1-Pyrroline-3-hydroxy-5-carboxylate. L-1-Pyrroline-3-hydroxy-5-carboxylate + NADP+ + 2 H2O <=> L-erythro-4-Hydroxyglutamate + NADPH + H+ (R04445, EC 1.2.1.88). Catalysed by RHH-type transcriptional regulator, proline utilization regulon repressor / proline dehydrogenase / delta 1-pyrroline-5-carboxylate dehydrogenase: putA.
L-erythro-4-Hydroxyglutamate <=> L-4-Hydroxyglutamate semialdehyde. L-erythro-4-Hydroxyglutamate + NADH + H+ <=> L-4-Hydroxyglutamate semialdehyde + NAD+ + H2O (R05051, EC 1.2.1.88). Catalysed by RHH-type transcriptional regulator, proline utilization regulon repressor / proline dehydrogenase / delta 1-pyrroline-5-carboxylate dehydrogenase: putA.
Glyoxylate <=> Glycolate. Glycolate + Acceptor <=> Glyoxylate + Reduced acceptor (R00476, EC 1.1.99.14). Catalysed by glycolate dehydrogenase FAD-linked subunit: CRX69_11280; glycolate dehydrogenase FAD-binding subunit: CRX69_11285; glycolate dehydrogenase iron-sulfur subunit: CRX69_11290.
Pyridoxine <=> Pyridoxine phosphate. ATP + Pyridoxine <=> ADP + Pyridoxine phosphate (R01909, EC 2.7.1.35). Catalysed by pyridoxine kinase: CRX69_26010.
Hydroxypyruvate <=> 2-Hydroxy-3-oxopropanoate (R01394, EC 5.3.1.22). Catalysed by hydroxypyruvate isomerase: hyi (CRX69_06825), CRX69_21485.
Glycine <=> L-Threonine. L-Threonine <=> Glycine + Acetaldehyde (R00751, EC 4.1.2.48). Catalysed by threonine aldolase: CRX69_05920, CRX69_24235.
Glycine <=> Hydrogen cyanide. Glycine + 2 Acceptor <=> Hydrogen cyanide + CO2 + 2 Reduced acceptor (R05704, EC 1.4.99.5). Catalysed by hydrogen cyanide synthase HcnA: CRX69_04945; hydrogen cyanide synthase HcnB: CRX69_04950; hydrogen cyanide synthase HcnC: CRX69_04955.
Ammonia <=> Hydroxylamine. Ammonia + NAD+ + H2O <=> Hydroxylamine + NADH + H+ (R00143, EC 1.7.99.1). Catalysed by nitrite reductase (NO-forming) / hydroxylamine reductase: CRX69_16710.
Ammonia <=> Carbamoyl phosphate. ATP + Ammonia + HCO3- <=> ADP + Carbamoyl phosphate + H2O (R00150, EC 2.7.2.2). Catalysed by carbamate kinase: arcC (CRX69_04500).
alpha-Aminopropiononitrile <=> Alanine. alpha-Aminopropiononitrile + 2 H2O <=> Alanine + Ammonia (R03542, EC 3.5.5.1). Catalysed by nitrilase: CRX69_18005.
gamma-Amino-gamma-cyanobutanoate <=> Glutamate. gamma-Amino-gamma-cyanobutanoate + 2 H2O <=> Glutamate + Ammonia (R01887, EC 3.5.5.1). Catalysed by nitrilase: CRX69_18005.
Oxaloacetate <=> Pyruvate. Oxaloacetate <=> Pyruvate + CO2 (R00217, EC 4.1.1.112). Catalysed by oxaloacetate decarboxylase: CRX69_15095.
Acetate <=> Acetyl adenylate. ATP + Acetate <=> Diphosphate + Acetyl adenylate (R00316, EC 6.2.1.1). Catalysed by acetyl-CoA synthetase: acs, CRX69_17710.
Acetyl adenylate <=> Acetyl-CoA. Acetyl adenylate + CoA <=> AMP + Acetyl-CoA (R00236, EC 6.2.1.1). Catalysed by acetyl-CoA synthetase: acs, CRX69_17710.
Acetaldehyde <=> Acetate. Acetaldehyde + NAD+ + H2O <=> Acetate + NADH + H+ (R00710, EC 1.2.1.3). Catalysed by aldehyde dehydrogenase (NAD+): CRX69_15605.
Acetaldehyde <=> Acetate. Acetaldehyde + NADP+ + H2O <=> Acetate + NADPH + H+ (R00711, EC 1.2.1.-). Catalysed by aldehyde dehydrogenase: CRX69_05600, CRX69_07475.
Pyruvate <=> Acetyl-CoA. Pyruvate + CoA + NAD+ <=> Acetyl-CoA + CO2 + NADH + H+ (R00209, EC 1.2.1.104). Catalysed by pyruvate dehydrogenase E1 component: aceE (CRX69_01640), CRX69_16455; dihydrolipoyl dehydrogenase: lpdA; pyruvate dehydrogenase E2 component (dihydrolipoyllysine-residue acetyltransferase): aceF (CRX69_01635), CRX69_05375.
Pyruvate <=> (R)-Lactate. (R)-Lactate + Acceptor <=> Pyruvate + Reduced acceptor (R00297, EC 1.1.99.6). Catalysed by D-lactate dehydrogenase: CRX69_07950.
Pyruvate <=> (R)-Lactate. (R)-Lactate + NAD+ <=> Pyruvate + NADH + H+ (R00704, EC 1.1.1.28). Catalysed by D-lactate dehydrogenase: CRX69_06175.
Pyruvate <=> L-Cysteine. L-Cysteine + H2O <=> Hydrogen sulfide + Pyruvate + Ammonia (R00782, EC 4.4.1.13). Catalysed by cysteine-S-conjugate beta-lyase: CRX69_17515.
L-Cystine <=> Thiocysteine. L-Cystine + H2O <=> Pyruvate + Ammonia + Thiocysteine (R02408, EC 4.4.1.13). Catalysed by cysteine-S-conjugate beta-lyase: CRX69_17515.
L-Cysteate <=> 3-Sulfopyruvate. L-Cysteate + 2-Oxoglutarate <=> 3-Sulfopyruvate + L-Glutamate (R02433, EC 2.6.1.1). Catalysed by aspartate aminotransferase: CRX69_12410.
D-Alanine <=> D-Alanyl-D-alanine. ATP + 2 D-Alanine <=> ADP + Orthophosphate + D-Alanyl-D-alanine (R01150, EC 6.3.2.4). Catalysed by D-alanine-D-alanine ligase: CRX69_09070.
Pyruvate <=> Mercaptopyruvate. Mercaptopyruvate + Thioredoxin <=> Hydrogen sulfide + Pyruvate + Thioredoxin disulfide (R03105, EC 2.8.1.2). Catalysed by thiosulfate/3-mercaptopyruvate sulfurtransferase: CRX69_00995, CRX69_02105.
D-Cysteine <=> Pyruvate. D-Cysteine + H2O <=> Hydrogen sulfide + Ammonia + Pyruvate (R01874, EC 4.4.1.15). Catalysed by D-cysteine desulfhydrase: CRX69_25310.
3-Sulfinylpyruvate <=> 3-Sulfino-L-alanine. 3-Sulfino-L-alanine + 2-Oxoglutarate <=> 3-Sulfinylpyruvate + L-Glutamate (R02619, EC 2.6.1.1). Catalysed by aspartate aminotransferase: CRX69_12410.
L-Cysteine + [Enzyme]-cysteine <=> [Enzyme]-S-sulfanylcysteine. [Enzyme]-cysteine + L-Cysteine <=> [Enzyme]-S-sulfanylcysteine + L-Alanine (R07460, EC 2.8.1.7). Catalysed by cysteine desulfurase: CRX69_03180.
Mercaptopyruvate <=> L-Cysteine. L-Cysteine + 2-Oxoglutarate <=> Mercaptopyruvate + Glutamate (R00896, EC 2.6.1.1). Catalysed by aspartate aminotransferase: CRX69_12410.
Phosphoenolpyruvate <=> Pyruvate. Nucleoside triphosphate + Pyruvate <=> NDP + Phosphoenolpyruvate (R02320, EC 2.7.1.40). Catalysed by pyruvate kinase: pyk.
Oxaloacetate <=> L-Aspartate. L-Aspartate + H2O + Oxygen <=> Oxaloacetate + Ammonia + Hydrogen peroxide (R00357, EC 1.4.3.16). Catalysed by L-aspartate oxidase: CRX69_11855.
Glyoxylate <=> Glycolate. Glycolate + NAD+ <=> Glyoxylate + NADH + H+ (R00717, EC 1.1.1.29). Catalysed by glycerate dehydrogenase: CRX69_22360.
2-Oxoglutarate <=> Succinyl-CoA. 2-Oxoglutarate + CoA + NAD+ <=> Succinyl-CoA + CO2 + NADH + H+ (R08549, EC 1.2.1.105). Catalysed by 2-oxoglutarate dehydrogenase E1 component: CRX69_06905; dihydrolipoyl dehydrogenase: lpdA; 2-oxoglutarate dehydrogenase E2 component (dihydrolipoamide succinyltransferase): CRX69_06910.
D-Glutamate <=> D-Glutamine. D-Glutamine + H2O <=> D-Glutamate + Ammonia (R01579, EC 3.5.1.2). Catalysed by glutaminase: CRX69_19090.
5'-Methylthioadenosine <=> 5'-S-Methyl-5'-thioinosine. 5'-Methylthioadenosine + H2O <=> 5'-S-Methyl-5'-thioinosine + Ammonia (R09660, EC 3.5.4.31). Catalysed by 5-methylthioadenosine/S-adenosylhomocysteine deaminase: CRX69_12950.
5'-S-Methyl-5'-thioinosine <=> S-Methyl-5-thio-D-ribose 1-phosphate. 5'-S-Methyl-5'-thioinosine + Orthophosphate <=> Hypoxanthine + S-Methyl-5-thio-D-ribose 1-phosphate (R09668, EC 2.4.2.44). Catalysed by 5'-methylthioinosine phosphorylase: mtnP (CRX69_22130).
Succinate semialdehyde <=> 2,4-Dihydroxyhept-2-enedioate. Succinate semialdehyde + Pyruvate <=> 2,4-Dihydroxyhept-2-enedioate (R01647, EC 4.1.2.52). Catalysed by 4-hydroxy-2-oxoheptanedioate aldolase: hpaI (CRX69_05710).
2-Methylpropanoyl-CoA <=> 2-Methylprop-2-enoyl-CoA. 2-Methylpropanoyl-CoA + Acceptor <=> 2-Methylprop-2-enoyl-CoA + Reduced acceptor (R02661, EC 1.3.8.1, 1.3.8.7). Catalysed by butyryl-CoA dehydrogenase: CRX69_17695; acyl-CoA dehydrogenase: CRX69_15090.
2-Methylprop-2-enoyl-CoA <=> (S)-3-Hydroxyisobutyryl-CoA. 2-Methylprop-2-enoyl-CoA + H2O <=> (S)-3-Hydroxyisobutyryl-CoA (R04224, EC 4.2.1.17). Catalysed by enoyl-CoA hydratase: CRX69_17690; 3-hydroxyacyl-CoA dehydrogenase / enoyl-CoA hydratase / 3-hydroxybutyryl-CoA epimerase: CRX69_11185; 3-hydroxyacyl-CoA dehydrogenase / enoyl-CoA hydratase / 3-hydroxybutyryl-CoA epimerase / enoyl-CoA isomerase: fadB.
(S)-3-Hydroxyisobutyrate <=> (S)-Methylmalonate semialdehyde. (S)-3-Hydroxyisobutyrate + NAD+ <=> (S)-Methylmalonate semialdehyde + NADH + H+ (R05066, EC 1.1.1.31). Catalysed by 3-hydroxyisobutyrate dehydrogenase: mmsB (CRX69_23535).
(S)-Methylmalonate semialdehyde <=> Propanoyl-CoA. (S)-Methylmalonate semialdehyde + CoA + NAD+ <=> Propanoyl-CoA + CO2 + NADH + H+ (R00935, EC 1.2.1.27). Catalysed by malonate-semialdehyde dehydrogenase (acetylating) / methylmalonate-semialdehyde dehydrogenase: mmsA.
(S)-Methylmalonate semialdehyde <=> Methylmalonate. (S)-Methylmalonate semialdehyde + NAD+ + H2O <=> Methylmalonate + NADH + H+ (R03869, EC 1.2.1.3). Catalysed by aldehyde dehydrogenase (NAD+): CRX69_15605.
(S)-Methylmalonate semialdehyde <=> L-3-Aminoisobutanoate. L-Alanine + (S)-Methylmalonate semialdehyde <=> Pyruvate + L-3-Aminoisobutanoate (R04187, EC 2.6.1.18). Catalysed by beta-alanine--pyruvate transaminase: CRX69_02870.
(S)-Methylmalonate semialdehyde <=> L-3-Aminoisobutanoate. L-3-Aminoisobutanoate + 2-Oxoglutarate <=> (S)-Methylmalonate semialdehyde + L-Glutamate (R04188, EC 2.6.1.22). Catalysed by 4-aminobutyrate aminotransferase / (S)-3-amino-2-methylpropionate transaminase / 5-aminovalerate transaminase: gabT.
2-Methylpropanoyl-CoA <=> [Dihydrolipoyllysine-residue (2-methylpropanoyl)transferase] S-(2-methylpropanoyl)dihydrolipoyllysine. 2-Methylpropanoyl-CoA + Enzyme N6-(dihydrolipoyl)lysine <=> CoA + [Dihydrolipoyllysine-residue (2-methylpropanoyl)transferase] S-(2-methylpropanoyl)dihydrolipoyllysine (R02662, EC 2.3.1.168). Catalysed by 2-oxoisovalerate dehydrogenase E2 component (dihydrolipoyl transacylase): CRX69_20195.
D-Phenylalanine <=> Phenylpyruvate. D-Phenylalanine + H2O + Quinone <=> Phenylpyruvate + Ammonia + Hydroquinone (R01374, EC 1.4.5.1). Catalysed by D-amino-acid dehydrogenase: CRX69_00275.
Phenylpyruvate <=> 2-Hydroxyphenylacetate. Phenylpyruvate + Oxygen <=> 2-Hydroxyphenylacetate + CO2 (R01372, EC 1.13.11.27). Catalysed by 4-hydroxyphenylpyruvate dioxygenase: hppD.
2-Phenylacetamide <=> Phenylacetic acid. 2-Phenylacetamide + H2O <=> Phenylacetic acid + Ammonia (R02540, EC 3.5.1.4). Catalysed by amidase: CRX69_10025, CRX69_17050, CRX69_20845, amiE (CRX69_21685).
Phenylacetic acid <=> Phenylacetaldehyde. Phenylacetaldehyde + NAD+ + H2O <=> Phenylacetic acid + NADH + H+ (R02536, EC 1.2.1.39). Catalysed by phenylacetaldehyde dehydrogenase: CRX69_05635.
L-Phenylalanine <=> 2-Phenylacetamide. L-Phenylalanine + Oxygen <=> 2-Phenylacetamide + CO2 (R00698, EC 1.11.1.21). Catalysed by catalase-peroxidase: katG (CRX69_07750).
L-Phenylalanine <=> L-Tyrosine. Tetrahydrobiopterin + L-Phenylalanine + Oxygen <=> Dihydrobiopterin + L-Tyrosine + H2O (R01795, EC 1.14.16.1). Catalysed by phenylalanine-4-hydroxylase: CRX69_12420.
4-Hydroxyphenylacetaldehyde <=> 4-Hydroxyphenylacetate. 4-Hydroxyphenylacetaldehyde + NAD+ + H2O <=> 4-Hydroxyphenylacetate + NADH + H+ (R02695, EC 1.2.1.39). Catalysed by phenylacetaldehyde dehydrogenase: CRX69_05635.
4-Hydroxyphenylacetate <=> 3,4-Dihydroxyphenylacetate. 4-Hydroxyphenylacetate + Oxygen + NADH + H+ <=> 3,4-Dihydroxyphenylacetate + NAD+ + H2O (R02698, EC 1.14.14.9). Catalysed by 4-hydroxyphenylacetate 3-hydroxylase, reductase component: CRX69_05700; 4-hydroxyphenylacetate 3-monooxygenase: CRX69_05695.
Mandelonitrile <=> Prunasin. Prunasin + H2O <=> Mandelonitrile + D-Glucose (R02558, EC 3.2.1.21). Catalysed by beta-glucosidase: CRX69_11580.
Prunasin <=> Amygdalin. Prunasin + D-Glucose <=> Amygdalin + H2O (R02985, EC 3.2.1.21). Catalysed by beta-glucosidase: CRX69_11580.
Quercetin <=> Isoquercitrin. Isoquercitrin + H2O <=> Quercetin + beta-D-Glucose (R13065, EC 3.2.1.21). Catalysed by beta-glucosidase: CRX69_11580.
Feruloyl-CoA <=> 4-Hydroxy-3-methoxyphenyl-beta-hydroxypropanoyl-CoA. Feruloyl-CoA + H2O <=> 4-Hydroxy-3-methoxyphenyl-beta-hydroxypropanoyl-CoA (R05772, EC 4.1.2.61). Catalysed by feruloyl-CoA hydratase/lyase: CRX69_17895.
4-Hydroxy-3-methoxyphenyl-beta-hydroxypropanoyl-CoA <=> 4-Hydroxy-3-methoxy-benzaldehyde. 4-Hydroxy-3-methoxyphenyl-beta-hydroxypropanoyl-CoA <=> 4-Hydroxy-3-methoxy-benzaldehyde + Acetyl-CoA (R05773, EC 4.1.2.61). Catalysed by feruloyl-CoA hydratase/lyase: CRX69_17895.
